# De Novo Triacylglycerol Biosynthesis TG(22:4(7Z,10Z,13Z,16Z)/22:5(7Z,10Z,13Z,16Z,19Z)/18:3(9Z,12Z,15Z)) (SMP0025422, PW026297)

Organism: Homo sapiens
Category: Metabolic

## Summary
A triglyceride (TG, triacylglycerol, TAG, or triacylglyceride) is an ester derived from glycerol and three fatty acids. Triglycerides are the main constituents of body fat in humans and other animals, as well as vegetable fat. They are also present in the blood to enable the bidirectional transference of adipose fat and blood glucose from the liver, and are a major component of human skin oils. (Wikipedia) De novo biosynthesis of triglycerides is also known as the phosphatidic acid pathway, and it is mainly associated with the liver and adipose tissue. All membrane-localized enzymes are coloured dark green in the image. First, dihydroxyacetone phosphate (or glycerone phosphate) from glycolysis is used by the cytosolic enzyme glycerol-3-phosphate dehydrogenase [NAD(+)] to synthesize sn-glycerol 3-phosphate. Second, the mitochondrial outer membrane enzyme glycerol-3-phosphate acyltransferase esterifies an acyl-group to the sn-1 position of sn-glycerol 3-phosphate to form 1-acyl-sn-glycerol 3-phosphate (lysophosphatidic acid or LPA). The next three steps are localized to the endoplasmic reticulum membrane. The enzyme 1-acyl-sn-glycerol-3-phosphate acyltransferase converts LPA into phosphatidic acid (1,2-diacyl-sn-glycerol 3-phosphate) by esterifying an acyl-group to the sn-2 position of the glycerol backbone. Next, magnesium-dependent phosphatidate phosphatase catalyzes the conversion of phosphatidic acid into diacylglycerol. Last, the enzyme diacylglycerol O-acyltransferase synthesizes triacylglycerol from diacylglycerol and a fatty acyl-CoA.

## Reactions and transport
1. NADH + Dihydroxyacetone phosphate + Hydrogen Ion => NAD + Glycerol 3-phosphate; catalyst: Glycerol-3-phosphate dehydrogenase [NAD(+)], cytoplasmic (GPD1)
2. Glycerol 3-phosphate + Adrenoyl-CoA => Coenzyme A + LPA(22:4(7Z,10Z,13Z,16Z)/0:0); catalyst: Glycerol-3-phosphate acyltransferase 1, mitochondrial (GPAM)
3. Clupanodonoyl-CoA + LPA(22:4(7Z,10Z,13Z,16Z)/0:0) => Coenzyme A + PA(22:4(7Z,10Z,13Z,16Z)/22:5(7Z,10Z,13Z,16Z,19Z)); catalyst: 1-acyl-sn-glycerol-3-phosphate acyltransferase alpha (AGPAT1)
4. Water + PA(22:4(7Z,10Z,13Z,16Z)/22:5(7Z,10Z,13Z,16Z,19Z)) => DG(22:4(7Z,10Z,13Z,16Z)/22:5(7Z,10Z,13Z,16Z,19Z)/0:0) + Phosphate; catalyst: Phosphatidate phosphatase LPIN1 (LPIN1)
5. DG(22:4(7Z,10Z,13Z,16Z)/22:5(7Z,10Z,13Z,16Z,19Z)/0:0) + alpha-Linolenoyl-CoA => Coenzyme A + TG(22:4(7Z,10Z,13Z,16Z)/22:5(7Z,10Z,13Z,16Z,19Z)/18:3(9Z,12Z,15Z)); catalyst: Diacylglycerol O-acyltransferase 1 (DGAT1)

## Linked pathways
Glycolysis via Dihydroxyacetone phosphate

## Proteins
Glycerol-3-phosphate acyltransferase 1, mitochondrial (GPAM, Q9HCL2); Glycerol-3-phosphate dehydrogenase [NAD(+)], cytoplasmic (GPD1, P21695); 1-acyl-sn-glycerol-3-phosphate acyltransferase alpha (AGPAT1, Q99943); Diacylglycerol O-acyltransferase 1 (DGAT1, O75907); Phosphatidate phosphatase LPIN1 (LPIN1, Q14693)

## Metabolites
Adrenoyl-CoA; Clupanodonoyl-CoA; Coenzyme A; DG(22:4(7Z,10Z,13Z,16Z)/22:5(7Z,10Z,13Z,16Z,19Z)/0:0); Dihydroxyacetone phosphate; Glycerol 3-phosphate; Hydrogen Ion; LPA(22:4(7Z,10Z,13Z,16Z)/0:0); NAD; NADH; PA(22:4(7Z,10Z,13Z,16Z)/22:5(7Z,10Z,13Z,16Z,19Z)); Phosphate; TG(22:4(7Z,10Z,13Z,16Z)/22:5(7Z,10Z,13Z,16Z,19Z)/18:3(9Z,12Z,15Z)); Water; alpha-Linolenoyl-CoA

## References
PMID 18238778, PMID 21873652, PMID 16214399, PMID 8944226, PMID 24549054, PMID 7772607, PMID 14702039, PMID 17974005